# Protein export - Leptolyngbya sp. 15MV
KEGG pathway lepv03060
Organism: Leptolyngbya sp. 15MV (Prokaryotes > Bacteria > Cyanobacteriota > Leptolyngbya)
Derived from the reference map by orthology, which does not show that the pathway is active here.
Only part of this genome's gene assignments is listed here.
Class: Genetic Information Processing > Folding, sorting and degradation

[Genes]
- ffs (J4558_27595): signal recognition particle 4.5S RNA [K01983]
- secF (J4558_14355): preprotein translocase subunit SecF [K03074]
- secG (J4558_02615): preprotein translocase subunit SecG [K03075]
- secY (J4558_09105): preprotein translocase subunit SecY [K03076]
- secY (J4558_12275): preprotein translocase subunit SecY [K03076]
- lspA (J4558_23375): signal peptidase II [K03101; EC 3.4.23.36]
- tatB (J4558_00980): sec-independent protein translocase protein TatB [K03117]
- tatC (J4558_00985): sec-independent protein translocase protein TatC [K03118]
- tatC (J4558_10340): sec-independent protein translocase protein TatC [K03118]
- yajC (J4558_06735): preprotein translocase subunit YajC [K03210]
- yajC (J4558_23360): preprotein translocase subunit YajC [K03210]
- yidC (J4558_10545): YidC/Oxa1 family membrane protein insertase [K03217]
